One subsystem of KBase model GCF_000025945.1, a genome-scale metabolic model of Desulfotalea psychrophila LSv54: 6 reactions and 13 genes.
The model file names no subsystems; reactions are grouped by the subsystem or pathway that their identifiers have in BiGG, VMH, KEGG or MetaCyc, so a group may be only a fragment of its pathway.

1. hydrogenase (ubiquinone-8: 2 protons), EC 1.18.99.1
   2 H+ [cytosol] + H2 [cytosol] + Ubiquinone-8 [cytosol] → 2 H+ [extracellular space] + Ubiquinol-8 [cytosol]
   Genes: DP_RS05105 or (DP_RS05270 and DP_RS05275 and DP_RS05255 and DP_RS05250 and DP_RS02875 and DP_RS04660)

2. succinate dehyrdogenase
   FADH2 + Ubiquinone-8 → FAD + H+ + Ubiquinol-8  (cytosol)
   Genes: DP_RS10920 and DP_RS10925

3. formate dehydrogenase (quinone-8: 2 protons), EC 1.2.2.1
   Formate [cytosol] + 3 H+ [cytosol] + Ubiquinone-8 [cytosol] → CO2 [cytosol] + 2 H+ [extracellular space] + Ubiquinol-8 [cytosol]
   Genes: DP_RS02385 and DP_RS02390

4. Hydrogenase (Demethylmenaquinone-8: 2 protons), EC 1.18.99.1
   2 H+ [cytosol] + H2 [cytosol] + 2-Demethylmenaquinone 8 [cytosol] → 2 H+ [extracellular space] + 2-Demethylmenaquinol 8 [cytosol]
   Genes: DP_RS05105

5. Hydrogenase (menaquinone8: 2 protons), EC 1.18.99.1
   2 H+ [cytosol] + H2 [cytosol] + Menaquinone 8 [cytosol] → 2 H+ [extracellular space] + Menaquinol 8 [cytosol]
   Genes: DP_RS05105

6. cytochrome oxidase bd (menaquinol-8: 2 protons)
   0.5 O2 [cytosol] + 2 H+ [cytosol] + Menaquinol 8 [cytosol] → H2O [cytosol] + 2 H+ [extracellular space] + Menaquinone 8 [cytosol]
   Genes: DP_RS04660 or DP_RS04655 or DP_RS10915

Genes: DP_RS05105, DP_RS05270, DP_RS05275, DP_RS05255, DP_RS05250, DP_RS02875, DP_RS04660, DP_RS10920, DP_RS10925, DP_RS02385, DP_RS02390, DP_RS04655, DP_RS10915

Subsystem: Oxidative Phosphorylation